One subsystem of Path2Models BMID000000141508, a genome-scale metabolic model of Thermoanaerobacterium thermosaccharolyticum (strain ATCC 7956 / DSM 571 / NCIB 9385 / NCA 3814): 2 reactions and 3 genes.
The model assigns no subsystems; reactions are grouped by the KEGG pathway of their KEGG reaction, so a group may be only a fragment of its pathway. Arrows are two-way because the pipeline did not curate directions.

reaction | equation | compartment | EC | gene rule | PMID
1-hydroxymethylnaphthalene:NAD+ oxidoreductase | H(+) + NADH(2-) + 1-naphthaldehyde ⇌ (1-naphthyl)methanol + NAD(+) | intracellular | 1.1.1.1 | TTHE_RS02400 [Tthe_0472] or TTHE_RS04305 [Tthe_0864] or adhE [Tthe_2646] | -
(2-naphthyl)methanol:NAD+ oxidoreductase | H(+) + NADH(2-) + 2-naphthaldehyde ⇌ (2-naphthyl)methanol + NAD(+) | intracellular | 1.1.1.1, 1.1.1.90 | TTHE_RS02400 [Tthe_0472] or TTHE_RS04305 [Tthe_0864] or adhE [Tthe_2646] | -

Genes: TTHE_RS02400, TTHE_RS04305, adhE

Subsystem: Naphthalene degradation